AGORA2 Enterococcus raffinosus DSM 5633: Pyrimidine catabolism
Organism: Enterococcus raffinosus DSM 5633
6 reactions and 4 genes.

reaction | equation | compartment | EC | gene rule | PMID
DCMP Deaminase | dCMP + H2O + H+ ⇌ dUMP + Ammonium | cytosol | 3.5.4.12 | RV13_RS16400 | -
Deoxycytidine Deaminase | Deoxycytidine + H2O + H+ → Deoxyuridine + Ammonium | cytosol | 3.5.4.5 | RV13_RS05465 | -
DUTP Diphosphatase | dUTP + H2O → dUMP + H+ + Diphosphate | cytosol | 3.6.1.-, 3.6.1.23, 3.6.1.9 | RV13_RS11685 | -
Cytidine Deaminase | Cytidine + H2O + H+ → Ammonium + Uridine | cytosol | 3.5.4.5 | RV13_RS05465 | -
Pyrimidine-Nucleoside Phosphorylase (Uracil) | phosphate + Uridine ⇌ alpha-D-Ribose 1-phosphate + uracil | cytosol | 2.4.2.2, 2.4.2.3 | RV13_RS05475 | -
pyrimidine nucleoside phosphorylase cytosine | cytosine + alpha-D-Ribose 1-phosphate ⇌ Cytidine + phosphate | cytosol | 2.4.2.2 | RV13_RS05475 | -

Genes: RV13_RS05465, RV13_RS16400, RV13_RS11685, RV13_RS05475